Phenylalanine, tyrosine and tryptophan biosynthesis in Pyrococcus abyssi (strain GE5 / Orsay)
Subsystem of Path2Models BMID000000141296, a genome-scale metabolic model of Pyrococcus abyssi (strain GE5 / Orsay). It holds 24 reactions and 17 genes.
The model assigns no subsystems; reactions are grouped by the KEGG pathway of their KEGG reaction, so a group may be only a fragment of its pathway. Arrows are two-way because the pipeline did not curate directions.

reaction | equation | compartment | EC | gene rule | PMID
MNXR5139_i: L-serine hydro-lyase [adding 1-C-(indol-3-yl)glycerol 3-phosphate; L-tryptophan and glyceraldehyde-3-phosphate-forming] | H2O + D-glyceraldehyde 3-phosphate + L-tryptophan zwitterion <=> L-serine + (1S,2R)-1-C-(indol-3-yl)glycerol 3-phosphate(2-) | intracellular | 4.2.1.20 | PAB1970 or PAB2048 or PAB2049 | -
MNXR5141_i: (1S,2R)-1-C-(indol-3-yl)glycerol 3-phosphate D-glyceraldehyde-3-phosphate-lyase | indole + D-glyceraldehyde 3-phosphate <=> (1S,2R)-1-C-(indol-3-yl)glycerol 3-phosphate(2-) | intracellular | 4.1.2.8, 4.2.1.20 | PAB2049 | -
MNXR3091_i: 1-(2-Carboxyphenylamino)-1-deoxy-D-ribulose-5-phosphate carboxy-lyase(cyclizing) | H(+) + 1-(2-carboxylatophenylamino)-1-deoxy-D-ribulose 5-phosphate(3-) <=> CO(2) + H2O + (1S,2R)-1-C-(indol-3-yl)glycerol 3-phosphate(2-) | intracellular | 4.1.1.48 | PAB2043 | -
MNXR5140_i: L-serine hydro-lyase (adding indole; L-tryptophan-forming) | H2O + L-tryptophan zwitterion <=> indole + L-serine | intracellular | 4.2.1.122, 4.2.1.20 | PAB1970 or PAB2048 or PAB2049 | -
MNXR32524_i: L-tyrosine:2-oxoglutarate aminotransferase | 2-oxoglutarate + L-tyrosine zwitterion <=> 3-(4-hydroxyphenyl)pyruvate + L-glutamate | intracellular | 2.6.1.1, 2.6.1.5, 2.6.1.57, 2.6.1.9 | PAB1523 or PAB0026 | -
MNXR14134_i: L-Tyrosine:oxygen oxidoreductase (deaminating) | H(+) + H2O + dioxygen + L-tyrosine zwitterion <=> H(+) + NH4(+) + 3-(4-hydroxyphenyl)pyruvate + hydrogen peroxide | intracellular | 1.4.3.2 | PAB0026 or PAB1523 | -
MNXR18726_i: L-tyrosine:pyruvate aminotransferase | pyruvate + L-tyrosine zwitterion <=> 3-(4-hydroxyphenyl)pyruvate + L-alanine zwitterion | intracellular | 2.6.1.58 | PAB0026 or PAB1523 | -
MNXR8072_i: L-phenylalanine:pyruvate aminotransferase | pyruvate + L-phenylalanine <=> keto-phenylpyruvate + L-alanine zwitterion | intracellular | 2.6.1.58 | PAB0026 or PAB1523 | -
MNXR32168_i: L-Phenylalanine:2-oxoglutarate aminotransferase | 2-oxoglutarate + L-phenylalanine <=> keto-phenylpyruvate + L-glutamate | intracellular | 2.6.1.1, 2.6.1.24, 2.6.1.42, 2.6.1.5, 2.6.1.57, 2.6.1.58, 2.6.1.60, 2.6.1.7, 2.6.1.9 | PAB0026 or PAB1523 | -
MNXR32743_i: Chorismate pyruvate-lyase (amino-accepting) | H(+) + anthranilate + pyruvate + L-glutamate <=> chorismate(2-) + L-glutamine zwitterion | intracellular | 4.1.3.27 | PAB2045 or PAB2046 | -
MNXR1160_i: 5-O-(1-Carboxyvinyl)-3-phosphoshikimate phosphate-lyase (chorismate-forming) | chorismate(2-) + phosphate <=> 5-O-(1-carboxylatovinyl)-3-phosphonatoshikimate | intracellular | 4.2.3.5 | PAB0307 | -
MNXR4464_i: Phosphoenolpyruvate:3-phosphoshikimate 5-O-(1-carboxyvinyl)-transferase | 3-phosphoshikimate + phosphoenolpyruvate <=> 5-O-(1-carboxylatovinyl)-3-phosphonatoshikimate + phosphate | intracellular | 2.5.1.19 | PAB0306 | -
MNXR729_i: chorismate pyruvate-lyase (amino-accepting; anthranilate-forming) | H(+) + anthranilate + H2O + pyruvate <=> NH4(+) + chorismate(2-) | intracellular | 4.1.3.27 | PAB2045 or PAB2046 | -
MNXR7121_i: L-phenylalanine:NAD+ oxidoreductase (deaminating) | H2O + NAD(+) + L-phenylalanine <=> H(+) + NADH(2-) + NH4(+) + keto-phenylpyruvate | intracellular | 1.4.1.20, 1.4.1.9 | PAB0026 or PAB1523 | -
MNXR56274_i: shikimate:NAD+ 3-oxidoreductase | H(+) + NADH(2-) + 3-Dehydroshikimate <=> shikimate + NAD(+) | intracellular | 1.1.1.-, 1.1.1.25, 1.1.1.282 | PAB0300 | -
MNXR4842_i: ATP:shikimate 3-phosphotransferase | H(+) + 3-phosphoshikimate + ADP <=> ATP + shikimate | intracellular | 2.7.1.71 | PAB0301 | -
MNXR55917_i: Shikimate:NADP+ 3-oxidoreductase | H(+) + NADPH + 3-Dehydroshikimate <=> NADP(+) + shikimate | intracellular | 1.1.1.25, 1.1.1.282 | PAB0300 | -
MNXR59365_i: Shikimate:pyrroloquinoline-quinone 3-oxidoreductase | 3-Dehydroshikimate + pyrroloquinoline quinol(3-) <=> pyrroloquinoline quinone + shikimate | intracellular | 1.1.5.8, 1.1.99.25 | PAB0300 | -
MNXR10200_i: L-Phenylalanine:oxygen oxidoreductase (deaminating) | H2O + dioxygen + L-phenylalanine <=> NH4(+) + keto-phenylpyruvate + hydrogen peroxide | intracellular | 1.4.3.2 | PAB0026 or PAB1523 | -
MNXR1486_i: Phosphoenolpyruvate:D-erythrose-4-phosphate C-(1-carboxyvinyl)transferase (phosphate hydrolysing, 2-carboxy-2-oxoethyl-forming) | H2O + D-erythrose 4-phosphate(2-) + phosphoenolpyruvate <=> 7-phospho-2-dehydro-3-deoxy-D-arabino-heptonate + phosphate | intracellular | 2.5.1.54, 4.1.2.15 | PAB0297 | -
MNXR1594_i: 2-Dehydro-3-deoxy-D-arabino-heptonate 7-phosphate phosphate-lyase (cyclyzing) | (-)-3-dehydroquinate + phosphate <=> 7-phospho-2-dehydro-3-deoxy-D-arabino-heptonate | intracellular | 4.2.3.4, 4.6.1.3 | PAB0298 | -
MNXR55047_i: N-(5-Phospho-D-ribosyl)anthranilate:pyrophosphate phosphoribosyl-transferase | anthranilate + 5-phosphoribosyl diphosphate <=> diphosphate(3-) + N-(5-phosphonato-beta-D-ribosyl)anthranilate | intracellular | 2.4.2.18 | PAB2044 | -
MNXR4422_i: N-(5-Phospho-beta-D-ribosyl)anthranilate ketol-isomerase | N-(5-phosphonato-beta-D-ribosyl)anthranilate <=> 1-(2-carboxylatophenylamino)-1-deoxy-D-ribulose 5-phosphate(3-) | intracellular | 5.3.1.24 | PAB2047 | -
MNXR55233_i: 3-Dehydroquinate hydro-lyase | H2O + 3-Dehydroshikimate <=> (-)-3-dehydroquinate | intracellular | 4.2.1.10 | PAB0299 | -

Genes: PAB1970, PAB2048, PAB2049, PAB1523, PAB0026, PAB0297, PAB0307, PAB2043, PAB2047, PAB2044, PAB2045, PAB2046, PAB0306, PAB0301, PAB0300, PAB0299, PAB0298